# Ascorbate and aldarate metabolism - Salinibacter ruber M8
KEGG pathway srm00053
Organism: Salinibacter ruber M8 (Prokaryotes > Bacteria > Rhodothermota > Salinibacter)
Projected from a reference pathway through KEGG orthologs, so not all of it need apply to this organism.
Class: Metabolism > Carbohydrate metabolism

[UDP-GlcA/GalA biosynthesis, UDP-Glc => UDP-GlcA => UDP-GalA (module M00999, complete in this genome)]
Step 1: UDP-glucose => UDP-glucuronate. UDP-glucose + H2O + 2 NAD+ <=> UDP-glucuronate + 2 NADH + 2 H+ (R00286, EC 1.1.1.22). Catalysed by UDPglucose 6-dehydrogenase: udg (SRM_00691), udg (SRM_02917).
Step 2: UDP-glucuronate <=> UDP-D-galacturonate (R01385, EC 5.1.3.6). Catalysed by UDP-glucuronate 4-epimerase: lspL (SRM_00715), SRM_00802.

[Further reactions]
D-Glucuronate <=> L-Gulonate. L-Gulonate + NADP+ <=> D-Glucuronate + NADPH + H+ (R01481, EC 1.1.1.2). Catalysed by alcohol dehydrogenase (NADP+): SRM_01456.
GDP-mannose <=> GDP-L-galactose (R00889, EC 5.1.3.18). Catalysed by GDP-D-mannose 3', 5'-epimerase: wcaG (SRM_00247), wcaG (SRM_00716).
D-Glucuronolactone <=> D-Glucarate. D-Glucuronolactone + NAD+ + 2 H2O <=> D-Glucarate + NADH + H+ (R02957, EC 1.2.1.3). Catalysed by aldehyde dehydrogenase (NAD+): SRM_01418, aldH (SRM_01649).
2,5-Dioxopentanoate <=> 2-Oxoglutarate. 2,5-Dioxopentanoate + NADP+ + H2O <=> 2-Oxoglutarate + NADPH + H+ (R00264, EC 1.2.1.3). Catalysed by aldehyde dehydrogenase (NAD+): SRM_01418, aldH.
GDP-mannose <=> GDP-L-gulose (R07672, EC 5.1.3.18). Catalysed by GDP-D-mannose 3', 5'-epimerase: wcaG.
GDP-L-gulose <=> GDP-L-galactose (R07673, EC 5.1.3.-). Catalysed by GDP-D-mannose 3', 5'-epimerase: wcaG.

[Modules complete in this genome]
UDP-GlcA/GalA biosynthesis, UDP-Glc => UDP-GlcA => UDP-GalA (M00999)
